Phenylalanine, tyrosine and tryptophan biosynthesis - Burkholderia glumae LMG 2196 = ATCC 33617
KEGG pathway bgu00400
Organism: Burkholderia glumae LMG 2196 = ATCC 33617 (Prokaryotes > Bacteria > Betaproteobacteria > Burkholderia)
Genes are placed on KEGG's reference pathway by orthology. The organism may not use every step.
Class: Metabolism > Amino acid metabolism

Shikimate pathway, phosphoenolpyruvate + erythrose-4P => chorismate (module M00022, complete in this genome)
1. Phosphoenolpyruvate + D-Erythrose 4-phosphate => 2-Dehydro-3-deoxy-D-arabino-heptonate 7-phosphate. Phosphoenolpyruvate + D-Erythrose 4-phosphate + H2O <=> 2-Dehydro-3-deoxy-D-arabino-heptonate 7-phosphate + Orthophosphate (R01826, EC 2.5.1.54). Catalysed by 3-deoxy-7-phosphoheptulonate synthase: KS03_4776, KS03_4986, KS03_3912, KS03_1552.
2. 2-Dehydro-3-deoxy-D-arabino-heptonate 7-phosphate => 3-Dehydroquinate. 2-Dehydro-3-deoxy-D-arabino-heptonate 7-phosphate <=> 3-Dehydroquinate + Orthophosphate (R03083, EC 4.2.3.4). Catalysed by 3-dehydroquinate synthase: aroB (KS03_1248).
3. 3-Dehydroquinate <=> 3-Dehydroshikimate. 3-Dehydroquinate <=> 3-Dehydroshikimate + H2O (R03084, EC 4.2.1.10). Catalysed by 3-dehydroquinate dehydratase II: aroQ (KS03_1438), aroQ (KS03_5534).
4. 3-Dehydroshikimate <=> Shikimate. Shikimate + NADP+ <=> 3-Dehydroshikimate + NADPH + H+ (R02413, EC 1.1.1.25). Catalysed by shikimate dehydrogenase: aroE (KS03_1444), aroE (KS03_4962).
5. Shikimate => Shikimate 3-phosphate. ATP + Shikimate <=> ADP + Shikimate 3-phosphate (R02412, EC 2.7.1.71). Catalysed by shikimate kinase: KS03_1247, KS03_3923.
6. Shikimate 3-phosphate <=> 5-O-(1-Carboxyvinyl)-3-phosphoshikimate. Phosphoenolpyruvate + Shikimate 3-phosphate <=> Orthophosphate + 5-O-(1-Carboxyvinyl)-3-phosphoshikimate (R03460, EC 2.5.1.19). Catalysed by 3-phosphoshikimate 1-carboxyvinyltransferase: KS03_5023, aroA (KS03_1811).
7. 5-O-(1-Carboxyvinyl)-3-phosphoshikimate => Chorismate. 5-O-(1-Carboxyvinyl)-3-phosphoshikimate <=> Chorismate + Orthophosphate (R01714, EC 4.2.3.5). Catalysed by chorismate synthase: aroC (KS03_2995).

Tryptophan biosynthesis, chorismate => tryptophan (module M00023, complete in this genome)
1. Chorismate => Anthranilate. Chorismate + Ammonia <=> Anthranilate + Pyruvate + H2O (R00985, EC 4.1.3.27). Catalysed by anthranilate synthase component I: trpE (KS03_1365), KS03_4778; anthranilate synthase component II: KS03_1363, trpG (KS03_4779). Alternatively: Chorismate + L-Glutamine <=> Anthranilate + Pyruvate + L-Glutamate (R00986, EC 4.1.3.27). Catalysed by anthranilate synthase component I: trpE, KS03_4778; anthranilate synthase component II: KS03_1363, trpG.
2. Anthranilate <=> N-(5-Phospho-D-ribosyl)anthranilate. N-(5-Phospho-D-ribosyl)anthranilate + Diphosphate <=> Anthranilate + 5-Phospho-alpha-D-ribose 1-diphosphate (R01073, EC 2.4.2.18). Catalysed by anthranilate phosphoribosyltransferase: trpD (KS03_1362).
3. N-(5-Phospho-D-ribosyl)anthranilate <=> 1-(2-Carboxyphenylamino)-1-deoxy-D-ribulose 5-phosphate (R03509, EC 5.3.1.24). Catalysed by phosphoribosylanthranilate isomerase: KS03_5075.
4. 1-(2-Carboxyphenylamino)-1-deoxy-D-ribulose 5-phosphate <=> Indoleglycerol phosphate. 1-(2-Carboxyphenylamino)-1-deoxy-D-ribulose 5-phosphate <=> Indoleglycerol phosphate + CO2 + H2O (R03508, EC 4.1.1.48). Catalysed by indole-3-glycerol phosphate synthase: KS03_1361.
5. Indoleglycerol phosphate <=> L-Tryptophan. L-Serine + Indoleglycerol phosphate <=> L-Tryptophan + D-Glyceraldehyde 3-phosphate + H2O (R02722, EC 4.2.1.20). Catalysed by tryptophan synthase alpha chain: trpA (KS03_5072); tryptophan synthase beta chain: trpB (KS03_5074).

Phenylalanine biosynthesis, chorismate => phenylpyruvate => phenylalanine (module M00024, complete in this genome)
1. Chorismate <=> Prephenate (R01715, EC 5.4.99.5). Catalysed by chorismate mutase: KS03_1770; chorismate mutase / prephenate dehydratase: pheA (KS03_1809), KS03_3925.
2. Prephenate => Phenylpyruvate. Prephenate <=> Phenylpyruvate + H2O + CO2 (R01373, EC 4.2.1.51, 4.2.1.91). Catalysed by cyclohexadienyl dehydratase: KS03_991; chorismate mutase / prephenate dehydratase: pheA, KS03_3925.
3. Phenylpyruvate <=> L-Phenylalanine. L-Phenylalanine + 2-Oxoglutarate <=> Phenylpyruvate + L-Glutamate (R00694, EC 2.6.1.57, 2.6.1.9). Catalysed by histidinol-phosphate aminotransferase: hisC (KS03_592), hisC (KS03_1276); aromatic-amino-acid transaminase: KS03_3326, KS03_4673.

Tyrosine biosynthesis, chorismate => HPP => tyrosine (module M00025, complete in this genome)
1. Chorismate <=> Prephenate. Reaction R01715 (KS03_1770, pheA, KS03_3925), as in step 1 of module M00024.
2. Prephenate <=> 3-(4-Hydroxyphenyl)pyruvate. Prephenate + NAD+ <=> 3-(4-Hydroxyphenyl)pyruvate + CO2 + NADH + H+ (R01728, EC 1.3.1.12). Catalysed by prephenate dehydrogenase: KS03_1810.
3. 3-(4-Hydroxyphenyl)pyruvate <=> L-Tyrosine. L-Tyrosine + 2-Oxoglutarate <=> 3-(4-Hydroxyphenyl)pyruvate + L-Glutamate (R00734, EC 2.6.1.57, 2.6.1.9). Catalysed by histidinol-phosphate aminotransferase: hisC; aromatic-amino-acid transaminase: KS03_3326, KS03_4673.

Further reactions
- Prephenate => L-Arogenate. Oxaloacetate + L-Arogenate <=> L-Aspartate + Prephenate (R01731, EC 2.6.1.57). Catalysed by aromatic-amino-acid transaminase: KS03_3326, KS03_4673.
- L-Arogenate => L-Phenylalanine. L-Arogenate <=> L-Phenylalanine + H2O + CO2 (R00691, EC 4.2.1.51, 4.2.1.91). Catalysed by cyclohexadienyl dehydratase: KS03_991; chorismate mutase / prephenate dehydratase: pheA, KS03_3925.
- 3-Dehydroshikimate => 3,4-Dihydroxybenzoate. 3-Dehydroshikimate <=> 3,4-Dihydroxybenzoate + H2O (R01627, EC 4.2.1.118). Catalysed by 3-dehydroshikimate dehydratase: KS03_5535.
- Shikimate <=> 3-Dehydroshikimate. Shikimate + NAD+ <=> 3-Dehydroshikimate + NADH + H+ (R06847, EC 1.1.1.24). Catalysed by quinate/shikimate dehydrogenase (NAD+): KS03_5533.
- Indoleglycerol phosphate <=> Indole. Indoleglycerol phosphate <=> Indole + D-Glyceraldehyde 3-phosphate (R02340, EC 4.2.1.20). Catalysed by tryptophan synthase alpha chain: trpA; tryptophan synthase beta chain: trpB.
- Indole => L-Tryptophan. L-Serine + Indole <=> L-Tryptophan + H2O (R00674, EC 4.2.1.20). Catalysed by tryptophan synthase alpha chain: trpA; tryptophan synthase beta chain: trpB.
- L-Phenylalanine => L-Tyrosine. Tetrahydrobiopterin + L-Phenylalanine + Oxygen <=> Dihydrobiopterin + L-Tyrosine + H2O (R01795, EC 1.14.16.1). Catalysed by phenylalanine-4-hydroxylase: phhA (KS03_966).
- Quinate <=> 3-Dehydroquinate. Quinate + NAD+ <=> 3-Dehydroquinate + NADH + H+ (R01872, EC 1.1.1.24). Catalysed by quinate/shikimate dehydrogenase (NAD+): KS03_5533.

Compounds on the reference map, across all species
Phosphoenolpyruvate; L-Tryptophan; L-Phenylalanine; L-Tyrosine; Anthranilate; 5-Phospho-alpha-D-ribose 1-diphosphate; Phenylpyruvate; 3,4-Dihydroxybenzoate; Chorismate; Prephenate; D-Erythrose 4-phosphate; Quinate; D-Fructose 1,6-bisphosphate; L-Aspartate 4-semialdehyde; Indole; Shikimate; 3-Hydroxybenzoate; L-Arogenate; 3-Dehydroquinate; D-Fructose 1-phosphate; 3-(4-Hydroxyphenyl)pyruvate; 5-O-(1-Carboxyvinyl)-3-phosphoshikimate; 1-(2-Carboxyphenylamino)-1-deoxy-D-ribulose 5-phosphate; 3-Dehydroshikimate; Shikimate 3-phosphate; Indoleglycerol phosphate; N-(5-Phospho-D-ribosyl)anthranilate; 2-Dehydro-3-deoxy-D-arabino-heptonate 7-phosphate; 6-Deoxy-5-ketofructose 1-phosphate; 2-Amino-3,7-dideoxy-D-threo-hept-6-ulosonic acid; L-Homophenylalanine; 2-Oxo-4-phenylbutyric acid; 2-Benzylmalic acid; 3-Benzylmalic acid; (4R,5R)-4,5-Dihydroxycyclohexa-1(6),2-diene-1-carboxylate

Modules complete in this genome
- Shikimate pathway, phosphoenolpyruvate + erythrose-4P => chorismate (M00022)
- Tryptophan biosynthesis, chorismate => tryptophan (M00023)
- Phenylalanine biosynthesis, chorismate => phenylpyruvate => phenylalanine (M00024)
- Tyrosine biosynthesis, chorismate => HPP => tyrosine (M00025)

Related pathways
- Glycolysis / Gluconeogenesis; Pentose phosphate pathway; Ubiquinone and other terpenoid-quinone biosynthesis; Tyrosine metabolism; Phenylalanine metabolism; Benzoate degradation; Tryptophan metabolism; Carbon fixation in photosynthetic organisms; Folate biosynthesis
